P_copri_DSM18205 (cumbof/muODE): PWY-8140
Organism: an organism or community that the file does not name
5 reactions and 2 genes.

- L-Glutamine <-> D-Glutamine in the cytosol. glutamine racemase (EC 5.1.1.10, 5.1.1.1), encoded by NZ_GG662006_1_159 or NZ_GG662013_1_95.
- L-Serine <-> D-Serine in the cytosol. serine racemase (EC 5.1.1.10, 5.1.1.1), encoded by NZ_GG662006_1_159 or NZ_GG662013_1_95.
- Ornithine <-> D-Ornithine in the cytosol. ornithine racemase (EC 5.1.1.10, 5.1.1.1), encoded by NZ_GG662006_1_159 or NZ_GG662013_1_95.
- L-Cysteine <-> D-Cysteine in the cytosol. 2-Amino-3-mercaptopropionic acid racemase (EC 5.1.1.10, 5.1.1.1), encoded by NZ_GG662006_1_159 or NZ_GG662013_1_95.
- L-Amino acid <-> D-Amino acid in the cytosol. amino-acid racemase (EC 5.1.1.10, 5.1.1.1), encoded by NZ_GG662006_1_159 or NZ_GG662013_1_95.